Membrane Lipid Metabolism in an organism or community that the file does not name
Subsystem of E. coli iJR904 (bioasp/meneco-pp), a genome-scale metabolic model of an organism or community that the file does not name. It holds 14 reactions.
The model file names no subsystems; reactions are grouped by the subsystem or pathway that their identifiers have in BiGG, VMH, KEGG or MetaCyc, so a group may be only a fragment of its pathway.

1. Acetyl-CoA C-acetyltransferase (ACACT1r), EC 2.3.1.9
   2 Acetyl-CoA ⇌ CoA + Acetoacetyl-CoA  (cytosol)

2. CDP-Diacylglycerol pyrophostatase (Ecoli) (CDAPPA_EC)
   0.02 CDPdiacylglycerol (E coli) + H2O → 0.02 Phosphatidate (E.coli) + 2 H+ + CMP C9H12N3O8P  (cytosol)

3. Phosphatidylserine syntase (Ecoli) (PSSA_EC)
   0.02 CDPdiacylglycerol (E coli) + ser-L ⇌ H+ + 0.02 Phosphatidylserine (Ecoli) + CMP C9H12N3O8P  (cytosol)

4. Phosphatidylserine decarboxylase (Ecoli) (PSD_EC), EC 4.1.1.65
   H+ + 0.02 Phosphatidylserine (Ecoli) → CO2 + 0.02 Phosphatidylethanolamine (ecoli)  (cytosol)

5. Phosphatidylglycerol phosphate phosphatase (Ecoli) (PGPP_EC), EC 3.1.3.27
   H2O + 0.02 Phosphatidylglycerophosphate (Ecoli) → Phosphate + 0.02 Phosphatidylglycerol (Ecoli)  (cytosol)

6. Cardiolipin Synthase (E.coli) (CLPNS_EC)
   0.04 Phosphatidylglycerol (Ecoli) ⇌ Glycerol + 0.02 Cardiolipin (Ecoli)  (cytosol)

7. Fatty acid biosynthesis (n-C14:0) (C140SN)
   Acetoacetyl-ACP + 17 H+ + 5 Malonyl-[acyl-carrier protein] + 12 NADPH → 5 CO2 + 12 NADP+ + 6 H2O + 5 ACP + Myristoyl-ACP (n-C14:0ACP)  (cytosol)

8. Malonyl-CoA-ACP transacylase (MCOATA), EC 2.3.1.-, 2.3.1.0, 2.3.1.39
   ACP + Malonyl CoA C24H33N7O19P3S ⇌ Malonyl-[acyl-carrier protein] + CoA  (cytosol)

9. Fatty acid biosynthesis (n-C14:1) (C141SN)
   Acetoacetyl-ACP + 16 H+ + 5 Malonyl-[acyl-carrier protein] + 11 NADPH → 5 CO2 + 11 NADP+ + 6 H2O + Cis-tetradec-7-enoyl-[acyl-carrier protein] (n-C14:1) + 5 ACP  (cytosol)

10. Phosphatidic acid synthase (Ecoli) (PASYN_EC)
   Glycerol 3-phosphate + 0.14 Cis-hexadec-9-enoyl-[acyl-carrier protein] (n-C16:1) + 0.04 Myristoyl-ACP (n-C14:0ACP) + Cis-octadec-11-enoyl-[acyl-carrier protein] (n-C18:1) + 0.72 Palmitoyl-ACP (n-C16:0ACP) + 0.1 Cis-tetradec-7-enoyl-[acyl-carrier protein] (n-C14:1) → 0.02 Phosphatidate (E.coli) + 2 ACP  (cytosol)

11. Fatty acid biosynthesis (n-C16:1) (C161SN)
   Acetoacetyl-ACP + 19 H+ + 6 Malonyl-[acyl-carrier protein] + 13 NADPH → 6 CO2 + 13 NADP+ + 7 H2O + Cis-hexadec-9-enoyl-[acyl-carrier protein] (n-C16:1) + 6 ACP  (cytosol)

12. Fatty acid biosynthesis (n-C18:1) (C181SN)
   Acetoacetyl-ACP + 22 H+ + 7 Malonyl-[acyl-carrier protein] + 15 NADPH → 7 CO2 + Cis-octadec-11-enoyl-[acyl-carrier protein] (n-C18:1) + 15 NADP+ + 8 H2O + 7 ACP  (cytosol)

13. 3-hydroxy-myristoyl-ACP synthesis (KAS16)
   Dodecanoyl-ACP (n-C12:0ACP) + 2 H+ + Malonyl-[acyl-carrier protein] + NADPH → CO2 + (R)-3-Hydroxytetradecanoyl-[acyl-carrier protein] + NADP+ + ACP  (cytosol)

14. Malonyl-ACP decarboxylase (MACPD), EC 2.3.1, 4.1.1.87
   H+ + Malonyl-[acyl-carrier protein] → CO2 + Acetyl-ACP  (cytosol)